Nucleotide excision repair - Streptomyces sp. RLB1-33
KEGG pathway strl03420
Organism: Streptomyces sp. RLB1-33 (Prokaryotes > Bacteria > Actinomycetota > Streptomyces)
The steps and any description are KEGG's general ones. This genome's genes are matched to them by orthology.
Class: Genetic Information Processing > Replication and repair

Genes
mfd (HEP84_22500): (GenBank) transcription-repair coupling factor [K03723; EC 5.6.2.4]
uvrA (HEP84_15505): (GenBank) excinuclease ABC subunit UvrA [K03701]
uvrA (HEP84_42420): (GenBank) excinuclease ABC subunit UvrA [K03701]
HEP84_44880: ATP-binding cassette domain-containing protein [K03701]
uvrB (HEP84_15565): (GenBank) excinuclease ABC subunit UvrB [K03702]
uvrC (HEP84_15480): (GenBank) excinuclease ABC subunit UvrC [K03703]
pcrA (HEP84_31120): (GenBank) DNA helicase PcrA [K03657; EC 5.6.2.4]
HEP84_33310: ATP-dependent helicase [K03657; EC 5.6.2.4]
HEP84_33330: ATP-dependent DNA helicase UvrD2 [K03657; EC 5.6.2.4]
polA (HEP84_15840): (GenBank) DNA polymerase I [K02335; EC 2.7.7.7]
ligA (HEP84_09855): (GenBank) NAD-dependent DNA ligase LigA [K01972; EC 6.5.1.2]
ligA (HEP84_35000): (GenBank) NAD-dependent DNA ligase LigA [K01972; EC 6.5.1.2]
HEP84_24105: DNA repair helicase XPB [K10843; EC 5.6.2.4]
